Pathway: Biosynthesis of amino acids - Corynebacterium diphtheriae HC02
KEGG pathway cde01230
Organism: Corynebacterium diphtheriae HC02 (Prokaryotes > Bacteria > Actinomycetota > Corynebacterium)
Genes are placed on KEGG's reference pathway by orthology. The organism may not use every step.
Class: Pathway map

[Valine/isoleucine biosynthesis, pyruvate => valine / 2-oxobutanoate => isoleucine (module M00019, complete in this genome)]
1. Pyruvate => (S)-2-Acetolactate. (S)-2-Acetolactate + CO2 <=> 2 Pyruvate (R00226, EC 2.2.1.6). Catalysed by acetolactate synthase I/II/III large subunit: ilvB (CDHC02_1007); acetolactate synthase I/III small subunit: ilvN (CDHC02_1008).
2. (S)-2-Acetolactate <=> 3-Hydroxy-3-methyl-2-oxobutanoic acid (R05071, EC 1.1.1.86). Catalysed by ketol-acid reductoisomerase: ilvC (CDHC02_1009).
3. 3-Hydroxy-3-methyl-2-oxobutanoic acid => (R)-2,3-Dihydroxy-3-methylbutanoate. (R)-2,3-Dihydroxy-3-methylbutanoate + NADP+ <=> 3-Hydroxy-3-methyl-2-oxobutanoic acid + NADPH + H+ (R04440, EC 1.1.1.86). Catalysed by ketol-acid reductoisomerase: ilvC.
Alternative to steps 2-3: (S)-2-Acetolactate => (R)-2,3-Dihydroxy-3-methylbutanoate. (R)-2,3-Dihydroxy-3-methylbutanoate + NADP+ <=> (S)-2-Acetolactate + NADPH + H+ (R04439, EC 1.1.1.86). Catalysed by ketol-acid reductoisomerase: ilvC.
4. (R)-2,3-Dihydroxy-3-methylbutanoate => 3-Methyl-2-oxobutanoic acid. (R)-2,3-Dihydroxy-3-methylbutanoate <=> 3-Methyl-2-oxobutanoic acid + H2O (R04441, EC 4.2.1.9). Catalysed by dihydroxy-acid dehydratase: ilvD (CDHC02_1005).
5. 3-Methyl-2-oxobutanoic acid <=> L-Valine. L-Valine + 2-Oxoglutarate <=> 3-Methyl-2-oxobutanoic acid + L-Glutamate (R01214, EC 2.6.1.42). Catalysed by branched-chain amino acid aminotransferase: ilvE (CDHC02_1520).
6. New starting compound: 2-Oxobutanoate => (S)-2-Aceto-2-hydroxybutanoate. Pyruvate + 2-Oxobutanoate <=> (S)-2-Aceto-2-hydroxybutanoate + CO2 (R08648, EC 2.2.1.6). Catalysed by acetolactate synthase I/II/III large subunit: ilvB; acetolactate synthase I/III small subunit: ilvN.
7. (S)-2-Aceto-2-hydroxybutanoate <=> (R)-3-Hydroxy-3-methyl-2-oxopentanoate (R05069, EC 1.1.1.86). Catalysed by ketol-acid reductoisomerase: ilvC.
8. (R)-3-Hydroxy-3-methyl-2-oxopentanoate => (R)-2,3-Dihydroxy-3-methylpentanoate. (R)-2,3-Dihydroxy-3-methylpentanoate + NADP+ <=> (R)-3-Hydroxy-3-methyl-2-oxopentanoate + NADPH + H+ (R05068, EC 1.1.1.86). Catalysed by ketol-acid reductoisomerase: ilvC.
9. (R)-2,3-Dihydroxy-3-methylpentanoate => (S)-3-Methyl-2-oxopentanoic acid. (R)-2,3-Dihydroxy-3-methylpentanoate <=> (S)-3-Methyl-2-oxopentanoic acid + H2O (R05070, EC 4.2.1.9). Catalysed by dihydroxy-acid dehydratase: ilvD.
10. (S)-3-Methyl-2-oxopentanoic acid <=> L-Isoleucine. L-Isoleucine + 2-Oxoglutarate <=> (S)-3-Methyl-2-oxopentanoic acid + L-Glutamate (R02199, EC 2.6.1.42). Catalysed by branched-chain amino acid aminotransferase: ilvE.

[Lysine biosynthesis, succinyl-DAP pathway, aspartate => lysine (module M00016, complete in this genome)]
1. L-Aspartate => 4-Phospho-L-aspartate. ATP + L-Aspartate <=> ADP + 4-Phospho-L-aspartate (R00480, EC 2.7.2.4). Catalysed by aspartate kinase: lysC (CDHC02_0230).
2. 4-Phospho-L-aspartate => L-Aspartate 4-semialdehyde. L-Aspartate 4-semialdehyde + Orthophosphate + NADP+ <=> 4-Phospho-L-aspartate + NADPH + H+ (R02291, EC 1.2.1.11). Catalysed by aspartate-semialdehyde dehydrogenase: CDHC02_0232.
3. L-Aspartate 4-semialdehyde => (2S,4S)-4-Hydroxy-2,3,4,5-tetrahydrodipicolinate. L-Aspartate 4-semialdehyde + Pyruvate <=> (2S,4S)-4-Hydroxy-2,3,4,5-tetrahydrodipicolinate + H2O (R10147, EC 4.3.3.7). Catalysed by 4-hydroxy-tetrahydrodipicolinate synthase: CDHC02_0457, dapA1 (CDHC02_1362).
4. (2S,4S)-4-Hydroxy-2,3,4,5-tetrahydrodipicolinate => 2,3,4,5-Tetrahydrodipicolinate. 2,3,4,5-Tetrahydrodipicolinate + NAD+ + H2O <=> (2S,4S)-4-Hydroxy-2,3,4,5-tetrahydrodipicolinate + NADH + H+ (R04198, EC 1.17.1.8). Catalysed by 4-hydroxy-tetrahydrodipicolinate reductase: dapB (CDHC02_1364). Alternatively: 2,3,4,5-Tetrahydrodipicolinate + NADP+ + H2O <=> (2S,4S)-4-Hydroxy-2,3,4,5-tetrahydrodipicolinate + NADPH + H+ (R04199, EC 1.17.1.8). Catalysed by 4-hydroxy-tetrahydrodipicolinate reductase: dapB.
5. 2,3,4,5-Tetrahydrodipicolinate => N-Succinyl-2-L-amino-6-oxoheptanedioate. Succinyl-CoA + 2,3,4,5-Tetrahydrodipicolinate + H2O <=> CoA + N-Succinyl-2-L-amino-6-oxoheptanedioate (R04365, EC 2.3.1.117). Catalysed by 2,3,4,5-tetrahydropyridine-2,6-dicarboxylate N-succinyltransferase: dapD (CDHC02_0886), CDHC02_0888.
6. N-Succinyl-2-L-amino-6-oxoheptanedioate => N-Succinyl-LL-2,6-diaminoheptanedioate. N-Succinyl-LL-2,6-diaminoheptanedioate + 2-Oxoglutarate <=> N-Succinyl-2-L-amino-6-oxoheptanedioate + L-Glutamate (R04475, EC 2.6.1.17). Catalysed by acetylornithine/N-succinyldiaminopimelate aminotransferase: argD (CDHC02_1079); N-succinyldiaminopimelate aminotransferase: CDHC02_0706.
7. N-Succinyl-LL-2,6-diaminoheptanedioate => LL-2,6-Diaminoheptanedioate. N-Succinyl-LL-2,6-diaminoheptanedioate + H2O <=> Succinate + LL-2,6-Diaminoheptanedioate (R02734, EC 3.5.1.18). Catalysed by succinyl-diaminopimelate desuccinylase: dapE (CDHC02_0889).
8. LL-2,6-Diaminoheptanedioate <=> meso-2,6-Diaminoheptanedioate (R02735, EC 5.1.1.7). Catalysed by diaminopimelate epimerase: dapF (CDHC02_1341).
9. meso-2,6-Diaminoheptanedioate => L-Lysine. meso-2,6-Diaminoheptanedioate <=> L-Lysine + CO2 (R00451, EC 4.1.1.20). Catalysed by diaminopimelate decarboxylase: lysA (CDHC02_0943).

[Histidine biosynthesis, PRPP => histidine (module M00026, complete in this genome)]
1. 5-Phospho-alpha-D-ribose 1-diphosphate => 1-(5-Phospho-D-ribosyl)-ATP. 1-(5-Phospho-D-ribosyl)-ATP + Diphosphate <=> ATP + 5-Phospho-alpha-D-ribose 1-diphosphate (R01071, EC 2.4.2.17). Catalysed by ATP phosphoribosyltransferase: hisG (CDHC02_1164).
2. 1-(5-Phospho-D-ribosyl)-ATP => Phosphoribosyl-AMP. 1-(5-Phospho-D-ribosyl)-ATP + H2O <=> Phosphoribosyl-AMP + Diphosphate (R04035, EC 3.6.1.31). Catalysed by phosphoribosyl-ATP pyrophosphohydrolase: hisE (CDHC02_1165).
3. Phosphoribosyl-AMP => 5-(5-Phospho-D-ribosylaminoformimino)-1-(5-phosphoribosyl)-imidazole-4-carboxamide. Phosphoribosyl-AMP + H2O <=> 5-(5-Phospho-D-ribosylaminoformimino)-1-(5-phosphoribosyl)-imidazole-4-carboxamide (R04037, EC 3.5.4.19). Catalysed by phosphoribosyl-AMP cyclohydrolase: hisI (CDHC02_1444).
4. 5-(5-Phospho-D-ribosylaminoformimino)-1-(5-phosphoribosyl)-imidazole-4-carboxamide <=> N-(5'-Phospho-D-1'-ribulosylformimino)-5-amino-1-(5''-phospho-D-ribosyl)-4-imidazolecarboxamide (R04640, EC 5.3.1.16). Catalysed by phosphoribosyl isomerase A: hisA (CDHC02_1447).
5. N-(5'-Phospho-D-1'-ribulosylformimino)-5-amino-1-(5''-phospho-D-ribosyl)-4-imidazolecarboxamide => D-erythro-1-(Imidazol-4-yl)glycerol 3-phosphate. N-(5'-Phospho-D-1'-ribulosylformimino)-5-amino-1-(5''-phospho-D-ribosyl)-4-imidazolecarboxamide + L-Glutamine <=> D-erythro-1-(Imidazol-4-yl)glycerol 3-phosphate + 1-(5'-Phosphoribosyl)-5-amino-4-imidazolecarboxamide + L-Glutamate (R04558, EC 4.3.2.10). Catalysed by imidazole glycerol-phosphate synthase subunit HisF: hisF (CDHC02_1445); imidazole glycerol-phosphate synthase subunit HisH: hisH (CDHC02_1448).
6. D-erythro-1-(Imidazol-4-yl)glycerol 3-phosphate => 3-(Imidazol-4-yl)-2-oxopropyl phosphate. D-erythro-1-(Imidazol-4-yl)glycerol 3-phosphate <=> 3-(Imidazol-4-yl)-2-oxopropyl phosphate + H2O (R03457, EC 4.2.1.19). Catalysed by imidazoleglycerol-phosphate dehydratase: hisB (CDHC02_1451).
7. 3-(Imidazol-4-yl)-2-oxopropyl phosphate => L-Histidinol phosphate. L-Histidinol phosphate + 2-Oxoglutarate <=> 3-(Imidazol-4-yl)-2-oxopropyl phosphate + L-Glutamate (R03243, EC 2.6.1.9). Catalysed by histidinol-phosphate aminotransferase: CDHC02_0183, hisC (CDHC02_1452), CDHC02_1552.
8. L-Histidinol phosphate => L-Histidinol. L-Histidinol phosphate + H2O <=> L-Histidinol + Orthophosphate (R03013, EC 3.1.3.15). Catalysed by histidinol-phosphatase: hisN (CDHC02_0682).
9. L-Histidinol => L-Histidinal. L-Histidinol + NAD+ <=> L-Histidinal + NADH + H+ (R03012, EC 1.1.1.23). Catalysed by histidinol dehydrogenase: hisD (CDHC02_1453).
10. L-Histidinal => L-Histidine. L-Histidinal + H2O + NAD+ <=> L-Histidine + NADH + H+ (R01163, EC 1.1.1.23). Catalysed by histidinol dehydrogenase: hisD.

[Shikimate pathway, phosphoenolpyruvate + erythrose-4P => chorismate (module M00022, complete in this genome)]
1. Phosphoenolpyruvate + D-Erythrose 4-phosphate => 2-Dehydro-3-deoxy-D-arabino-heptonate 7-phosphate. Phosphoenolpyruvate + D-Erythrose 4-phosphate + H2O <=> 2-Dehydro-3-deoxy-D-arabino-heptonate 7-phosphate + Orthophosphate (R01826, EC 2.5.1.54). Catalysed by 3-deoxy-7-phosphoheptulonate synthase: aroG (CDHC02_1501).
2. 2-Dehydro-3-deoxy-D-arabino-heptonate 7-phosphate => 3-Dehydroquinate. 2-Dehydro-3-deoxy-D-arabino-heptonate 7-phosphate <=> 3-Dehydroquinate + Orthophosphate (R03083, EC 4.2.3.4). Catalysed by 3-dehydroquinate synthase: aroB (CDHC02_1248).
3. 3-Dehydroquinate => 3-Dehydroshikimate. 3-Dehydroquinate <=> 3-Dehydroshikimate + H2O (R03084, EC 4.2.1.10). Catalysed by 3-dehydroquinate dehydratase II: aroD (CDHC02_1247).
4. 3-Dehydroshikimate => Shikimate. Shikimate + NADP+ <=> 3-Dehydroshikimate + NADPH + H+ (R02413, EC 1.1.1.25). Catalysed by shikimate dehydrogenase: CDHC02_0914.
5. Shikimate => Shikimate 3-phosphate. ATP + Shikimate <=> ADP + Shikimate 3-phosphate (R02412, EC 2.7.1.71). Catalysed by shikimate kinase: CDHC02_1249.
6. Shikimate 3-phosphate => 5-O-(1-Carboxyvinyl)-3-phosphoshikimate. Phosphoenolpyruvate + Shikimate 3-phosphate <=> Orthophosphate + 5-O-(1-Carboxyvinyl)-3-phosphoshikimate (R03460, EC 2.5.1.19). Catalysed by 3-phosphoshikimate 1-carboxyvinyltransferase: aroA (CDHC02_0650).
7. 5-O-(1-Carboxyvinyl)-3-phosphoshikimate => Chorismate. 5-O-(1-Carboxyvinyl)-3-phosphoshikimate <=> Chorismate + Orthophosphate (R01714, EC 4.2.3.5). Catalysed by chorismate synthase: aroC (CDHC02_1250).

[Tryptophan biosynthesis, chorismate => tryptophan (module M00023, complete in this genome)]
1. Chorismate => Anthranilate. Chorismate + Ammonia <=> Anthranilate + Pyruvate + H2O (R00985, EC 4.1.3.27). Catalysed by anthranilate synthase component I: trpE (CDHC02_2216); anthranilate synthase component II: trpG (CDHC02_2217). Alternatively: Chorismate + L-Glutamine <=> Anthranilate + Pyruvate + L-Glutamate (R00986, EC 4.1.3.27). Catalysed by anthranilate synthase component I: trpE; anthranilate synthase component II: trpG.
2. Anthranilate => N-(5-Phospho-D-ribosyl)anthranilate. N-(5-Phospho-D-ribosyl)anthranilate + Diphosphate <=> Anthranilate + 5-Phospho-alpha-D-ribose 1-diphosphate (R01073, EC 2.4.2.18). Catalysed by anthranilate phosphoribosyltransferase: trpD (CDHC02_2218).
3. N-(5-Phospho-D-ribosyl)anthranilate <=> 1-(2-Carboxyphenylamino)-1-deoxy-D-ribulose 5-phosphate (R03509, EC 5.3.1.24). Catalysed by indole-3-glycerol phosphate synthase / phosphoribosylanthranilate isomerase: trpC1 (CDHC02_2219); phosphoribosyl isomerase A: hisA.
4. 1-(2-Carboxyphenylamino)-1-deoxy-D-ribulose 5-phosphate => Indoleglycerol phosphate. 1-(2-Carboxyphenylamino)-1-deoxy-D-ribulose 5-phosphate <=> Indoleglycerol phosphate + CO2 + H2O (R03508, EC 4.1.1.48). Catalysed by indole-3-glycerol phosphate synthase: trpC2 (CDHC02_1442); indole-3-glycerol phosphate synthase / phosphoribosylanthranilate isomerase: trpC1.
5. Indoleglycerol phosphate => L-Tryptophan. L-Serine + Indoleglycerol phosphate <=> L-Tryptophan + D-Glyceraldehyde 3-phosphate + H2O (R02722, EC 4.2.1.20). Catalysed by tryptophan synthase alpha chain: trpA (CDHC02_2224); tryptophan synthase beta chain: trpB1 (CDHC02_2215), trpB2 (CDHC02_2223).

[Glycolysis, core module involving three-carbon compounds (module M00002, complete in this genome)]
1. Glycerone phosphate <=> D-Glyceraldehyde 3-phosphate. D-Glyceraldehyde 3-phosphate <=> Glycerone phosphate (R01015, EC 5.3.1.1). Catalysed by triosephosphate isomerase (TIM): tpi (CDHC02_1214).
2. D-Glyceraldehyde 3-phosphate <=> 3-Phospho-D-glyceroyl phosphate. D-Glyceraldehyde 3-phosphate + Orthophosphate + NAD+ <=> 3-Phospho-D-glyceroyl phosphate + NADH + H+ (R01061, EC 1.2.1.12). Catalysed by glyceraldehyde 3-phosphate dehydrogenase (phosphorylating): gapB (CDHC02_0801), gapA (CDHC02_1216).
3. 3-Phospho-D-glyceroyl phosphate <=> 3-Phospho-D-glycerate. ATP + 3-Phospho-D-glycerate <=> ADP + 3-Phospho-D-glyceroyl phosphate (R01512, EC 2.7.2.3). Catalysed by phosphoglycerate kinase: pgk (CDHC02_1215).
4. 3-Phospho-D-glycerate <=> 2-Phospho-D-glycerate. 2-Phospho-D-glycerate <=> 3-Phospho-D-glycerate (R01518, EC 5.4.2.11). Catalysed by 2,3-bisphosphoglycerate-dependent phosphoglycerate mutase: gpmA (CDHC02_0339).
5. 2-Phospho-D-glycerate <=> Phosphoenolpyruvate. 2-Phospho-D-glycerate <=> Phosphoenolpyruvate + H2O (R00658, EC 4.2.1.11). Catalysed by enolase 1/2/3: eno (CDHC02_0824).
6. Phosphoenolpyruvate => Pyruvate. ATP + Pyruvate <=> ADP + Phosphoenolpyruvate (R00200, EC 2.7.1.40). Catalysed by pyruvate kinase: pyk (CDHC02_1440).

[Threonine biosynthesis, aspartate => homoserine => threonine (module M00018, complete in this genome)]
1. L-Aspartate => 4-Phospho-L-aspartate. Reaction R00480 (lysC), as in step 1 of module M00016.
2. 4-Phospho-L-aspartate => L-Aspartate 4-semialdehyde. Reaction R02291 (CDHC02_0232), as in step 2 of module M00016.
3. L-Aspartate 4-semialdehyde => L-Homoserine. L-Homoserine + NAD+ <=> L-Aspartate 4-semialdehyde + NADH + H+ (R01773, EC 1.1.1.3). Catalysed by homoserine dehydrogenase: hom (CDHC02_0944). Alternatively: L-Homoserine + NADP+ <=> L-Aspartate 4-semialdehyde + NADPH + H+ (R01775, EC 1.1.1.3). Catalysed by homoserine dehydrogenase: hom.
4. L-Homoserine => O-Phospho-L-homoserine. ATP + L-Homoserine <=> ADP + O-Phospho-L-homoserine (R01771, EC 2.7.1.39). Catalysed by homoserine kinase: thrB (CDHC02_0945).
5. O-Phospho-L-homoserine => L-Threonine. O-Phospho-L-homoserine + H2O <=> L-Threonine + Orthophosphate (R01466, EC 4.2.3.1). Catalysed by threonine synthase: thrC (CDHC02_1536).

[Ornithine biosynthesis, glutamate => ornithine (module M00028, complete in this genome)]
1. L-Glutamate => N-Acetyl-L-glutamate. Acetyl-CoA + L-Glutamate <=> CoA + N-Acetyl-L-glutamate (R00259, EC 2.3.1.1). Catalysed by glutamate N-acetyltransferase / amino-acid N-acetyltransferase: argJ (CDHC02_1077); N-acetylglutamate synthase: CDHC02_1948.
2. N-Acetyl-L-glutamate => N-Acetyl-L-glutamate 5-phosphate. ATP + N-Acetyl-L-glutamate <=> ADP + N-Acetyl-L-glutamate 5-phosphate (R02649, EC 2.7.2.8). Catalysed by acetylglutamate kinase: argB (CDHC02_1078).
3. N-Acetyl-L-glutamate 5-phosphate => N-Acetyl-L-glutamate 5-semialdehyde. N-Acetyl-L-glutamate 5-semialdehyde + Orthophosphate + NADP+ <=> N-Acetyl-L-glutamate 5-phosphate + NADPH + H+ (R03443, EC 1.2.1.38). Catalysed by N-acetyl-gamma-glutamyl-phosphate reductase: argC (CDHC02_1076).
4. N-Acetyl-L-glutamate 5-semialdehyde => N-Acetylornithine. N-Acetylornithine + 2-Oxoglutarate <=> N-Acetyl-L-glutamate 5-semialdehyde + L-Glutamate (R02283, EC 2.6.1.11). Catalysed by acetylornithine/N-succinyldiaminopimelate aminotransferase: argD.
5. N-Acetylornithine => L-Ornithine. N-Acetylornithine + L-Glutamate <=> L-Ornithine + N-Acetyl-L-glutamate (R02282, EC 2.3.1.35). Catalysed by glutamate N-acetyltransferase / amino-acid N-acetyltransferase: argJ.

[Pentose phosphate pathway, non-oxidative phase, fructose-6P => ribose-5P (module M00007, complete in this genome)]
1. D-Fructose 6-phosphate + D-Glyceraldehyde 3-phosphate <=> D-Erythrose 4-phosphate + D-Xylulose 5-phosphate (R01067, EC 2.2.1.1). Catalysed by transketolase: tkt (CDHC02_1208).
2. D-Erythrose 4-phosphate + D-Fructose 6-phosphate <=> Sedoheptulose 7-phosphate + D-Glyceraldehyde 3-phosphate. Sedoheptulose 7-phosphate + D-Glyceraldehyde 3-phosphate <=> D-Erythrose 4-phosphate + D-Fructose 6-phosphate (R08575, EC 2.2.1.2). Catalysed by transaldolase: tal (CDHC02_1209).
3. Sedoheptulose 7-phosphate + D-Glyceraldehyde 3-phosphate <=> D-Ribose 5-phosphate + D-Xylulose 5-phosphate (R01641, EC 2.2.1.1). Catalysed by transketolase: tkt.
4. D-Xylulose 5-phosphate <=> D-Ribulose 5-phosphate. D-Ribulose 5-phosphate <=> D-Xylulose 5-phosphate (R01529, EC 5.1.3.1). Catalysed by ribulose-phosphate 3-epimerase: rpe (CDHC02_1226).
5. D-Ribulose 5-phosphate <=> D-Ribose 5-phosphate. D-Ribose 5-phosphate <=> D-Ribulose 5-phosphate (R01056, EC 5.3.1.6). Catalysed by ribose 5-phosphate isomerase B: rpi (CDHC02_1724).

[Serine biosynthesis, glycerate-3P => serine (module M00020, complete in this genome)]
1. 3-Phospho-D-glycerate <=> 3-Phosphonooxypyruvate. 3-Phospho-D-glycerate + NAD+ <=> 3-Phosphonooxypyruvate + NADH + H+ (R01513, EC 1.1.1.95). Catalysed by D-3-phosphoglycerate dehydrogenase / 2-oxoglutarate reductase: serA (CDHC02_1013).
2. 3-Phosphonooxypyruvate <=> O-Phospho-L-serine. O-Phospho-L-serine + 2-Oxoglutarate <=> 3-Phosphonooxypyruvate + L-Glutamate (R04173, EC 2.6.1.52). Catalysed by phosphoserine aminotransferase: serC (CDHC02_0722).
3. O-Phospho-L-serine => L-Serine. O-Phospho-L-serine + H2O <=> L-Serine + Orthophosphate (R00582, EC 3.1.3.3). Catalysed by phosphoserine phosphatase: serB (CDHC02_1768).

[Citrate cycle, first carbon oxidation, oxaloacetate => 2-oxoglutarate (module M00010, complete in this genome)]
1. Oxaloacetate + Acetyl-CoA => Citrate. Citrate + CoA <=> Acetyl-CoA + H2O + Oxaloacetate (R00351, EC 2.3.3.1). Catalysed by citrate synthase: gltA (CDHC02_0723).
2. Citrate => Isocitrate. Citrate <=> cis-Aconitate + H2O (R01325, EC 4.2.1.3). Catalysed by aconitate hydratase A / 2-methylisocitrate dehydratase: acn (CDHC02_1190). Then: Isocitrate <=> cis-Aconitate + H2O (R01900, EC 4.2.1.3). Catalysed by aconitate hydratase A / 2-methylisocitrate dehydratase: acn. Alternatively: Citrate <=> Isocitrate (R01324, EC 4.2.1.3). Catalysed by aconitate hydratase A / 2-methylisocitrate dehydratase: acn.
3. Isocitrate => 2-Oxoglutarate. Isocitrate + NADP+ <=> Oxalosuccinate + NADPH + H+ (R01899, EC 1.1.1.42). Catalysed by isocitrate dehydrogenase: icd (CDHC02_0577). Then: Oxalosuccinate <=> 2-Oxoglutarate + CO2 (R00268, EC 1.1.1.42). Catalysed by isocitrate dehydrogenase: icd. Alternatively: Isocitrate + NADP+ <=> 2-Oxoglutarate + CO2 + NADPH + H+ (R00267, EC 1.1.1.42). Catalysed by isocitrate dehydrogenase: icd.

[Proline biosynthesis, glutamate => proline (module M00015, complete in this genome)]
1. L-Glutamate => L-Glutamyl 5-phosphate. ATP + L-Glutamate <=> ADP + L-Glutamyl 5-phosphate (R00239, EC 2.7.2.11). Catalysed by glutamate 5-kinase: proB (CDHC02_1695).
2. L-Glutamyl 5-phosphate => L-Glutamate 5-semialdehyde. L-Glutamate 5-semialdehyde + Orthophosphate + NADP+ <=> L-Glutamyl 5-phosphate + NADPH + H+ (R03313, EC 1.2.1.41). Catalysed by glutamate-5-semialdehyde dehydrogenase: proA (CDHC02_1694).
3. L-Glutamate 5-semialdehyde => (S)-1-Pyrroline-5-carboxylate. L-Glutamate 5-semialdehyde <=> (S)-1-Pyrroline-5-carboxylate + H2O (R03314). Non-enzymatic.
4. (S)-1-Pyrroline-5-carboxylate => L-Proline. L-Proline + NADP+ <=> (S)-1-Pyrroline-5-carboxylate + NADPH + H+ (R01251, EC 1.5.1.2). Catalysed by pyrroline-5-carboxylate reductase: proC (CDHC02_0344).

[Arginine biosynthesis, ornithine => arginine (module M00844, complete in this genome)]
1. Carbamoyl phosphate + L-Ornithine => L-Citrulline. Carbamoyl phosphate + L-Ornithine <=> Orthophosphate + L-Citrulline (R01398, EC 2.1.3.3). Catalysed by ornithine carbamoyltransferase: argF (CDHC02_1080).
2. L-Citrulline + L-Aspartate => N-(L-Arginino)succinate. ATP + L-Citrulline + L-Aspartate <=> AMP + Diphosphate + N-(L-Arginino)succinate (R01954, EC 6.3.4.5). Catalysed by argininosuccinate synthase: argG (CDHC02_1082).
3. N-(L-Arginino)succinate => L-Arginine + Fumarate. N-(L-Arginino)succinate <=> Fumarate + L-Arginine (R01086, EC 4.3.2.1). Catalysed by argininosuccinate lyase: argH (CDHC02_1083).

[Cysteine biosynthesis, serine => cysteine (module M00021, complete in this genome)]
1. L-Serine => O-Acetyl-L-serine. L-Serine + Acetyl-CoA <=> O-Acetyl-L-serine + CoA (R00586, EC 2.3.1.30). Catalysed by serine O-acetyltransferase: cysE (CDHC02_1795).
2. O-Acetyl-L-serine + Hydrogen sulfide => L-Cysteine. O-Acetyl-L-serine + Hydrogen sulfide <=> L-Cysteine + Acetate (R00897, EC 2.5.1.47). Catalysed by cysteine synthase: cysK (CDHC02_1794).

[Methionine biosynthesis, aspartate => homoserine => methionine (module M00017, partly present)]
1. L-Aspartate => 4-Phospho-L-aspartate. Reaction R00480 (lysC), as in step 1 of module M00016.
2. 4-Phospho-L-aspartate => L-Aspartate 4-semialdehyde. Reaction R02291 (CDHC02_0232), as in step 2 of module M00016.
3. L-Aspartate 4-semialdehyde => L-Homoserine. Reaction R01773 (hom), as in step 3 of module M00018. Alternatively: Reaction R01775 (hom), as in step 3 of module M00018.
4. L-Homoserine => O-Succinyl-L-homoserine. Succinyl-CoA + L-Homoserine <=> CoA + O-Succinyl-L-homoserine (R01777, EC 2.3.1.46). Catalysed by homoserine O-acetyltransferase/O-succinyltransferase: metX (CDHC02_0569).
5. O-Succinyl-L-homoserine => L-Cystathionine. Reaction R03260. No gene is listed for this step.
6. From the product of step 3: L-Homoserine => O-Phospho-L-homoserine. Reaction R01771 (thrB), as in step 4 of module M00018.
7. O-Phospho-L-homoserine => L-Cystathionine. Reaction R13363. No gene is listed for this step.
8. L-Cystathionine => L-Homocysteine. L-Cystathionine + H2O <=> L-Homocysteine + Ammonia + Pyruvate (R01286, EC 4.4.1.13). Catalysed by cysteine-S-conjugate beta-lyase: aecD (CDHC02_1606).
9. L-Homocysteine => L-Methionine. 5-Methyltetrahydrofolate + L-Homocysteine <=> Tetrahydrofolate + L-Methionine (R00946, EC 2.1.1.13). Catalysed by 5-methyltetrahydrofolate--homocysteine methyltransferase: metH (CDHC02_1167).

[Phenylalanine biosynthesis, chorismate => phenylpyruvate => phenylalanine (module M00024, partly present)]
1. Chorismate <=> Prephenate (R01715, EC 5.4.99.5). Catalysed by chorismate mutase: CDHC02_0748.
2. Prephenate => Phenylpyruvate. Prephenate <=> Phenylpyruvate + H2O + CO2 (R01373, EC 4.2.1.51). Catalysed by prephenate dehydratase: pheA (CDHC02_2107).
3. Phenylpyruvate => L-Phenylalanine. L-Phenylalanine + 2-Oxoglutarate <=> Phenylpyruvate + L-Glutamate (R00694, EC 2.6.1.9). Catalysed by histidinol-phosphate aminotransferase: CDHC02_0183, hisC, CDHC02_1552.

[Tyrosine biosynthesis, chorismate => HPP => tyrosine (module M00025, partly present)]
1. Chorismate => Prephenate. Reaction R01715 (CDHC02_0748), as in step 1 of module M00024.
2. Prephenate => 3-(4-Hydroxyphenyl)pyruvate. Prephenate + NAD+ <=> 3-(4-Hydroxyphenyl)pyruvate + CO2 + NADH + H+ (R01728, EC 1.3.1.12). Catalysed by prephenate dehydrogenase: tyrA (CDHC02_0199).
3. 3-(4-Hydroxyphenyl)pyruvate => L-Tyrosine. L-Tyrosine + 2-Oxoglutarate <=> 3-(4-Hydroxyphenyl)pyruvate + L-Glutamate (R00734, EC 2.6.1.9). Catalysed by histidinol-phosphate aminotransferase: CDHC02_0183, hisC, CDHC02_1552.

[Isoleucine biosynthesis, pyruvate => 2-oxobutanoate (module M00535, partly present)]
1. Pyruvate => (R)-2-Methylmalate. Reaction R07399. No gene is listed for this step.
2. (R)-2-Methylmalate => 2-Methylmaleate. (R)-2-Methylmalate <=> 2-Methylmaleate + H2O (R03896, EC 4.2.1.35). Catalysed by 3-isopropylmalate/(R)-2-methylmalate dehydratase large subunit: leuC (CDHC02_1037); 3-isopropylmalate/(R)-2-methylmalate dehydratase small subunit: leuD (CDHC02_1038).
3. 2-Methylmaleate => D-erythro-3-Methylmalate. 2-Methylmaleate + H2O <=> D-erythro-3-Methylmalate (R03898, EC 4.2.1.35). Catalysed by 3-isopropylmalate/(R)-2-methylmalate dehydratase large subunit: leuC; 3-isopropylmalate/(R)-2-methylmalate dehydratase small subunit: leuD.
4. D-erythro-3-Methylmalate => 2-Oxobutanoate. 2-Oxobutanoate + CO2 + NADH + H+ <=> D-erythro-3-Methylmalate + NAD+ (R00994, EC 1.1.1.85). Catalysed by 3-isopropylmalate dehydrogenase: leuB (CDHC02_1014).

[Formaldehyde assimilation, ribulose monophosphate pathway (module M00345, partly present)]
1. D-Ribulose 5-phosphate + Formaldehyde <=> D-arabino-Hex-3-ulose 6-phosphate. Reaction R05338. No gene is listed for this step.
2. D-arabino-Hex-3-ulose 6-phosphate <=> D-Fructose 6-phosphate. Reaction R05339. No gene is listed for this step.
3. D-Fructose 6-phosphate <=> D-Fructose 1,6-bisphosphate. ATP + D-Fructose 6-phosphate <=> ADP + D-Fructose 1,6-bisphosphate (R00756, EC 2.7.1.11). Catalysed by ATP-dependent phosphofructokinase / diphosphate-dependent phosphofructokinase: pfkA (CDHC02_0997).
4. D-Fructose 1,6-bisphosphate <=> D-Glyceraldehyde 3-phosphate. D-Fructose 1,6-bisphosphate <=> Glycerone phosphate + D-Glyceraldehyde 3-phosphate (R01068, EC 4.1.2.13). Catalysed by fructose-bisphosphate aldolase, class II: fda (CDHC02_1990).

[Further reactions]
L-Threonine => 2-Oxobutanoate. L-Threonine <=> 2-Oxobutanoate + Ammonia (R00996, EC 4.3.1.19). Catalysed by threonine dehydratase: ilvA (CDHC02_1465).
L-Methionine => S-Adenosyl-L-methionine. Orthophosphate + Diphosphate + S-Adenosyl-L-methionine <=> ATP + L-Methionine + H2O (R00177, EC 2.5.1.6). Catalysed by S-adenosylmethionine synthetase: metK1 (CDHC02_1231), metK2 (CDHC02_1655).
S-Adenosyl-L-homocysteine => S-Ribosyl-L-homocysteine. S-Adenosyl-L-homocysteine + H2O <=> S-Ribosyl-L-homocysteine + Adenine (R00194, EC 3.2.2.9). Catalysed by adenosylhomocysteine nucleosidase: CDHC02_2026.
L-Arogenate => L-Phenylalanine. L-Arogenate <=> L-Phenylalanine + H2O + CO2 (R00691, EC 4.2.1.51). Catalysed by prephenate dehydratase: pheA.
D-Ribose 5-phosphate => 5-Phospho-alpha-D-ribose 1-diphosphate. ATP + D-Ribose 5-phosphate <=> AMP + 5-Phospho-alpha-D-ribose 1-diphosphate (R01049, EC 2.7.6.1). Catalysed by ribose-phosphate pyrophosphokinase: prsA (CDHC02_0811).
Pyruvate => Oxaloacetate. ATP + Pyruvate + HCO3- <=> ADP + Orthophosphate + Oxaloacetate (R00344, EC 6.4.1.1). Catalysed by pyruvate carboxylase: pyc (CDHC02_0592).
3-Methyl-2-oxobutanoic acid => alpha-Isopropylmalate. alpha-Isopropylmalate + CoA <=> Acetyl-CoA + 3-Methyl-2-oxobutanoic acid + H2O (R01213, EC 2.3.3.13). Catalysed by 2-isopropylmalate synthase: leuA (CDHC02_0220).
alpha-Isopropylmalate => (2R,3S)-3-Isopropylmalate. (2R,3S)-3-Isopropylmalate <=> alpha-Isopropylmalate (R10170, EC 4.2.1.33). Catalysed by 3-isopropylmalate/(R)-2-methylmalate dehydratase large subunit: leuC; 3-isopropylmalate/(R)-2-methylmalate dehydratase small subunit: leuD.
(2R,3S)-3-Isopropylmalate => 4-Methyl-2-oxopentanoate. (2R,3S)-3-Isopropylmalate + NAD+ <=> 4-Methyl-2-oxopentanoate + CO2 + NADH + H+ (R10052, EC 1.1.1.85). Catalysed by 3-isopropylmalate dehydrogenase: leuB.
L-Aspartate => L-Asparagine. ATP + L-Aspartate + L-Glutamine + H2O <=> AMP + Diphosphate + L-Asparagine + L-Glutamate (R00578, EC 6.3.5.4). Catalysed by asparagine synthase (glutamine-hydrolysing): ltsA (CDHC02_1514).
L-Glutamate => L-Glutamine. ATP + L-Glutamate + Ammonia <=> ADP + Orthophosphate + L-Glutamine (R00253, EC 6.3.1.2). Catalysed by glutamine synthetase: glnA1 (CDHC02_1528), glnA2 (CDHC02_1541).
Glycine <=> L-Serine. 5,10-Methylenetetrahydrofolate + Glycine + H2O <=> Tetrahydrofolate + L-Serine (R00945, EC 2.1.2.1). Catalysed by glycine hydroxymethyltransferase: glyA (CDHC02_0838).
L-Serine => Pyruvate. L-Serine <=> Pyruvate + Ammonia (R00220, EC 4.3.1.17, 4.3.1.19). Catalysed by L-serine dehydratase: sdaA (CDHC02_0438), sdaB (CDHC02_1263); threonine dehydratase: ilvA.
2-Oxoglutarate <=> L-Glutamate. L-Alanine + 2-Oxoglutarate <=> Pyruvate + L-Glutamate (R00258, EC 2.6.1.2). Catalysed by alanine-synthesizing transaminase: alaT (CDHC02_2031).
(S)-1-Pyrroline-5-carboxylate => L-Proline. L-Proline + NAD+ <=> (S)-1-Pyrroline-5-carboxylate + NADH + H+ (R01248, EC 1.5.1.2). Catalysed by pyrroline-5-carboxylate reductase: proC.
O-Phospho-L-serine => L-Cysteine. O-Phospho-L-serine + Hydrogen sulfide <=> L-Cysteine + Orthophosphate (R07274, EC 2.5.1.47). Catalysed by cysteine synthase: cysK.
L-Histidinol => L-Histidine. L-Histidinol + 2 NAD+ + H2O <=> L-Histidine + 2 NADH + 2 H+ (R01158, EC 1.1.1.23). Catalysed by histidinol dehydrogenase: hisD.
L-Leucine <=> 4-Methyl-2-oxopentanoate. L-Leucine + 2-Oxoglutarate <=> 4-Methyl-2-oxopentanoate + L-Glutamate (R01090, EC 2.6.1.42). Catalysed by branched-chain amino acid aminotransferase: ilvE.

[Modules complete in this genome]
Valine/isoleucine biosynthesis, pyruvate => valine / 2-oxobutanoate => isoleucine (M00019)
Serine biosynthesis, glycerate-3P => serine (M00020)
Cysteine biosynthesis, serine => cysteine (M00021)
Shikimate pathway, phosphoenolpyruvate + erythrose-4P => chorismate (M00022)
Tryptophan biosynthesis, chorismate => tryptophan (M00023)
Histidine biosynthesis, PRPP => histidine (M00026)
Ornithine biosynthesis, glutamate => ornithine (M00028)
Citrate cycle, first carbon oxidation, oxaloacetate => 2-oxoglutarate (M00010)
Glycolysis, core module involving three-carbon compounds (M00002)
PRPP biosynthesis, ribose-5P => PRPP (M00005)
Pentose phosphate pathway, non-oxidative phase, fructose-6P => ribose-5P (M00007)
Proline biosynthesis, glutamate => proline (M00015)
Lysine biosynthesis, succinyl-DAP pathway, aspartate => lysine (M00016)
Threonine biosynthesis, aspartate => homoserine => threonine (M00018)
Isoleucine biosynthesis, threonine => 2-oxobutanoate => isoleucine (M00570)
Leucine biosynthesis, 2-oxoisovalerate => 2-oxoisocaproate (M00432)
Arginine biosynthesis, ornithine => arginine (M00844)
